One subsystem of Path2Models BMID000000142158, a genome-scale metabolic model of Meiothermus ruber (strain ATCC 35948 / DSM 1279 / VKM B-1258 / 21): 13 reactions and 12 genes.
The model assigns no subsystems; reactions are grouped by the KEGG pathway of their KEGG reaction, so a group may be only a fragment of its pathway. Arrows are two-way because the pipeline did not curate directions.

- (R)-4'-phosphopantothenate + L-cysteine zwitterion + CTP(3-) <=> H(+) + diphosphate(3-) + CMP + N-[(R)-4-phosphonatopantothenoyl]-L-cysteinate in the intracellular. (R)-4'-Phosphopantothenate:L-cysteine ligase (EC 6.3.2.5), encoded by MetaCyc_GI6U_2091_MONOMER.
- H(+) + N-[(R)-4-phosphonatopantothenoyl]-L-cysteinate <=> CO(2) + D-pantetheine 4'-phosphate in the intracellular. N-[(R)-4'-Phosphopantothenoyl]-L-cysteine carboxy-lyase (EC 4.1.1.36), encoded by MetaCyc_GI6U_2091_MONOMER.
- 2 H(+) + H2O + N-carbamoyl-beta-alaninate <=> CO(2) + beta-alanine zwitterion + NH4(+) in the intracellular. N-Carbamoyl-beta-alanine amidohydrolase (EC 3.5.1.6), encoded by MetaCyc_GI6U_70_MONOMER.
- H(+) + 2 pyruvate <=> CO(2) + 2-acetyllactate in the intracellular. pyruvate:pyruvate acetaldehydetransferase (decarboxylating) (EC 2.2.1.6, 4.1.3.18), encoded by MetaCyc_GI6U_1951_MONOMER or MetaCyc_GI6U_1952_MONOMER.
- H(+) + 2-acetyllactate + NADPH <=> NADP(+) + 2,3-dihydroxy-3-methylbutanoate in the intracellular. 2,3-Dihydroxy-3-methylbutanoate:NADP+ oxidoreductase (isomerizing) (EC 1.1.1.86), encoded by MetaCyc_GI6U_1950_MONOMER.
- 2,3-dihydroxy-3-methylbutanoate <=> H2O + 3-methyl-2-oxobutanoate in the intracellular. 2,3-Dihydroxy-3-methylbutanoate hydro-lyase (EC 4.2.1.9), encoded by MetaCyc_GI6U_1887_MONOMER.
- 3-methyl-2-oxobutanoate + L-glutamate <=> L-valine zwitterion + 2-oxoglutarate in the intracellular. L-Valine:2-oxoglutarate aminotransferase (EC 2.6.1.42, 2.6.1.6), encoded by MetaCyc_GI6U_3048_MONOMER.
- H(+) + uracil + NADPH <=> NADP(+) + 5,6-dihydrouracil in the intracellular. 5,6-Dihydrouracil:NADP+ oxidoreductase (EC 1.3.1.1, 1.3.1.2), encoded by MetaCyc_GI6U_1932_MONOMER.
- H2O + 5,6-dihydrouracil <=> H(+) + N-carbamoyl-beta-alaninate in the intracellular. 5,6-Dihydrouracil amidohydrolase (EC 3.5.2.2), encoded by MetaCyc_GI6U_1931_MONOMER.
- H(+) + ATP + D-pantetheine 4'-phosphate <=> diphosphate(3-) + 3'-dephospho-CoA(2-) in the intracellular. ATP:pantetheine-4'-phosphate adenylyltransferase (EC 2.7.7.3), encoded by MetaCyc_GI6U_1404_MONOMER.
- H(+) + CoA + ADP <=> ATP + 3'-dephospho-CoA(2-) in the intracellular. ATP:dephospho-CoA 3'-phosphotransferase (EC 2.7.1.24), encoded by MetaCyc_GI6U_1623_MONOMER.
- H2O + holo-[acyl-carrier protein] <=> apo-[acyl-carrier protein] + D-pantetheine 4'-phosphate in the intracellular. [Acyl-carrier-protein] 4'-pantetheine-phosphohydrolase (EC 3.1.4.14), no gene assigned.
- CoA + apo-[acyl-carrier protein] <=> adenosine 3',5'-bisphosphate + holo-[acyl-carrier protein] in the intracellular. CoA:apo-[acyl-carrier-protein] pantetheinephosphotransferase (EC 2.7.8.-, 2.7.8.7), encoded by MetaCyc_GI6U_1337_MONOMER.

Genes: MetaCyc_GI6U_2091_MONOMER, MetaCyc_GI6U_70_MONOMER, MetaCyc_GI6U_1932_MONOMER, MetaCyc_GI6U_1337_MONOMER, MetaCyc_GI6U_1951_MONOMER, MetaCyc_GI6U_1952_MONOMER, MetaCyc_GI6U_1404_MONOMER, MetaCyc_GI6U_1950_MONOMER, MetaCyc_GI6U_1931_MONOMER, MetaCyc_GI6U_1887_MONOMER, MetaCyc_GI6U_3048_MONOMER, MetaCyc_GI6U_1623_MONOMER

Subsystem: Pantothenate and CoA biosynthesis